Pentose phosphate pathway in Fusobacterium necrophorum subsp. funduliforme
Subsystem of 143387.63 (emmamglass/PATHGENN), a genome-scale metabolic model of Fusobacterium necrophorum subsp. funduliforme. It holds 11 reactions and 13 genes.
The model file names no subsystems; reactions are grouped by the subsystem or pathway that their identifiers have in BiGG, VMH, KEGG or MetaCyc, so a group may be only a fragment of its pathway.
Identifiers like cia:BEN51_10250 are KEGG genes, often of other species, which seem to stand in for this genome's matching genes.

1. Phosphoglucomutase, EC 5.4.2.2, 5.4.2.7
   Ribose 1-phosphate <=> alpha-D-Ribose 5-phosphate  (cytosol)
   Genes: cia:BEN51_10250 or salx:SALLE_v1c03860 or fnf:BSQ88_05965

2. Transketolase, EC 2.2.1.1
   D-Xylulose5-phosphate + alpha-D-Ribose 5-phosphate <=> Sedoheptulose7-phosphate + Glyceraldehyde3-phosphate  (cytosol)
   Genes: fnf:BSQ88_09520 or fnf:BSQ88_09525

3. 2-Deoxy-D-Ribose-5-Phosphate Acetaldehyde-Lyase (D-Glyceraldehyde-3-Phosphate-Forming), EC 4.1.2.4
   deoxyribose-5-phosphate <=> Acetaldehyde + Glyceraldehyde3-phosphate  (cytosol)
   Genes: fnf:BSQ88_00265

4. D-Fructose 6-phosphate:D-glyceraldehyde-3-phosphate glycolaldehyde transferase, EC 2.2.1.1
   D-Xylulose5-phosphate + D-Erythrose4-phosphate <=> Glyceraldehyde3-phosphate + 6-O-phosphonato-beta-D-fructofuranose  (cytosol)
   Genes: fnf:BSQ88_09520 or fnf:BSQ88_09525

5. 2-Deoxy-D-ribose 1-phosphate 1,5-phosphomutase, EC 5.4.2.7
   deoxyribose-1-phosphate <=> deoxyribose-5-phosphate  (cytosol)
   Genes: cia:BEN51_10250

6. Deoxyribokinase, EC 2.7.1.15
   ADP + H+ + deoxyribose-5-phosphate <=> Thyminose + ATP  (cytosol)
   Genes: mbj:KQ51_01759 or pam:PANA_0543

7. Ribokinase, EC 2.7.1.15
   D-Ribose + ATP <=> ADP + H+ + ribose-5-phosphate  (cytosol)
   Genes: mbj:KQ51_01759 or pam:PANA_0543

8. 5-phosphoribose isomerase, EC 5.3.1.6
   ribose-5-phosphate <=> D-Ribulose5-phosphate  (cytosol)
   Genes: fnf:BSQ88_03820 or mos:AXE82_00295

9. Erythrose-4-Phosphate Epimerase, EC 5.1.3.1
   D-Ribulose5-phosphate <=> D-Xylulose5-phosphate  (cytosol)
   Genes: fnf:BSQ88_07575

10. Phosphogluconate Dehydrogenase (Decarboxylating), EC 1.1.1.351, 1.1.1.44
   6-Phospho-D-gluconate + NADP <=> NADPH + CO2 + D-Ribulose5-phosphate  (cytosol)
   Genes: snu:SPNA45_01674

11. 5-phosphoribose pyrophosphorylase, EC 2.7.6.1
   ATP + ribose-5-phosphate <=> AMP + H+ + PRPP  (cytosol)
   Genes: fnf:BSQ88_01390